Novobiocin biosynthesis in Burkholderia mallei (strain SAVP1)
Subsystem of Path2Models BMID000000140583, a genome-scale metabolic model of Burkholderia mallei (strain SAVP1). It holds 2 reactions and 6 genes.
The model assigns no subsystems; reactions are grouped by the KEGG pathway of their KEGG reaction, so a group may be only a fragment of its pathway. Arrows are two-way because the pipeline did not curate directions.

1. L-tyrosine:2-oxoglutarate aminotransferase, EC 2.6.1.1, 2.6.1.5, 2.6.1.57, 2.6.1.9
   2-oxoglutarate + L-tyrosine zwitterion <=> 3-(4-hydroxyphenyl)pyruvate + L-glutamate  (intracellular)
   Genes: BMASAVP1_A0091 or BMASAVP1_A1561 or BMASAVP1_A3240 or BMASAVP1_1738 or MetaCyc_GHFL_5269_MONOMER

2. Prephenate:NAD+ oxidoreductase(decarboxylating), EC 1.3.1.12, 1.3.1.43, 1.3.1.52
   prephenate + NAD(+) <=> NADH(2-) + CO(2) + 3-(4-hydroxyphenyl)pyruvate  (intracellular)
   Genes: MetaCyc_GHFL_2574_MONOMER

Genes: BMASAVP1_A0091, BMASAVP1_A1561, BMASAVP1_A3240, BMASAVP1_1738, MetaCyc_GHFL_5269_MONOMER, MetaCyc_GHFL_2574_MONOMER